Transport, Outer Membrane Porin in Flaviflexus massiliensis SIT4
Subsystem of EMBL GEMs Flaviflexus massiliensis SIT4, a genome-scale metabolic model of Flaviflexus massiliensis SIT4. It holds 24 reactions.
The model file names no subsystems; reactions are grouped by the subsystem or pathway that their identifiers have in BiGG, VMH, KEGG or MetaCyc, so a group may be only a fragment of its pathway.

- 5-Dehydro-D-gluconate [extracellular space] ⇌ 5-Dehydro-D-gluconate [periplasm]. 5-Dehydro-D-gluconate transport via diffusion (extracellular to periplasm), no gene assigned.
- Adenine [extracellular space] ⇌ Adenine [periplasm]. Adenine transport via diffusion (extracellular to periplasm), no gene assigned.
- L-Alanine [extracellular space] ⇌ L-Alanine [periplasm]. L-alanine transport via diffusion (extracellular to periplasm), no gene assigned.
- Cadmium [extracellular space] ⇌ Cadmium [periplasm]. Cadmium (Cd+2) transport via diffusion (extracellular to periplasm), no gene assigned.
- Choline [extracellular space] ⇌ Choline [periplasm]. Choline transport via diffusion (extracellular to periplasm), no gene assigned.
- Decanoate (n-C10:0) [extracellular space] ⇌ Decanoate (n-C10:0) [periplasm]. Decanoate transport via diffusion (extracellular to periplasm), no gene assigned.
- Formaldehyde [extracellular space] ⇌ Formaldehyde [periplasm]. Formaldehyde transport via diffusion (extracellular to periplasm), no gene assigned.
- Fe2+ [extracellular space] ⇌ Fe2+ [periplasm]. Iron (II) transport via diffusion (extracellular to periplasm), no gene assigned.
- Glycerol 3-phosphate [extracellular space] ⇌ Glycerol 3-phosphate [periplasm]. Glycerol-3-phosphate transport via diffusion (extracellular to periplasm), no gene assigned.
- Glycine [extracellular space] ⇌ Glycine [periplasm]. Glycine transport via diffusion (extracellular to periplasm), no gene assigned.
- Reduced glutathione [extracellular space] ⇌ Reduced glutathione [periplasm]. Glutathione transport via diffusion (extracellular to periplasm), no gene assigned.
- H2O [extracellular space] ⇌ H2O [periplasm]. H2O transport via diffusion (extracellular to periplasm), spontaneous (no gene).
- Hg2+ [extracellular space] ⇌ Hg2+ [periplasm]. Mercury (Hg+2) transport via diffusion (extracellular to periplasm), no gene assigned.
- Hexanoate (n-C6:0) [extracellular space] ⇌ Hexanoate (n-C6:0) [periplasm]. Hexanoate transport via diffusion (extracellular to periplasm), no gene assigned.
- L-Idonate [extracellular space] ⇌ L-Idonate [periplasm]. L-idonate transport via diffusion (extracellular to periplasm), no gene assigned.
- Melibiose [extracellular space] ⇌ Melibiose [periplasm]. Melibiose transport via diffusion (extracellular to periplasm), no gene assigned.
- Magnesium [extracellular space] ⇌ Magnesium [periplasm]. Magnesium (Mg+2) transport via diffusion (extracellular to periplasm), no gene assigned.
- Ammonium [extracellular space] ⇌ Ammonium [periplasm]. Ammonia transport via diffusion (extracellular to periplasm), spontaneous (no gene).
- Octanoate (n-C8:0) [extracellular space] ⇌ Octanoate (n-C8:0) [periplasm]. Octanoate transport via diffusion (extracellular to periplasm), no gene assigned.
- Phosphate [extracellular space] ⇌ Phosphate [periplasm]. Phosphate transport via diffusion (extracellular to periplasm), no gene assigned.
- D-Ribose [extracellular space] ⇌ D-Ribose [periplasm]. Ribose transport via diffusion (extracellular to periplasm), no gene assigned.
- UMP [extracellular space] ⇌ UMP [periplasm]. UMP transport via diffusion (extracellular to periplasm), no gene assigned.
- Uracil [extracellular space] ⇌ Uracil [periplasm]. Uracil transport via diffusion (extracellular to periplasm), no gene assigned.
- L-Xylulose [extracellular space] ⇌ L-Xylulose [periplasm]. L-xylulose transport via diffusion (extracellular to periplasm), no gene assigned.